A KEGG organism pathway
Organism: Acinetobacter radioresistens (Prokaryotes > Bacteria > other Gammaproteobacteria > Acinetobacter)
The steps and any description are KEGG's general ones. This genome's genes are matched to them by orthology.
Only part of this genome's gene assignments is listed here. (part 4 of 7)

Reaction sequence 52:
(8) (3S)-3-Hydroxyadipyl-CoA <=> 3-Oxoadipyl-CoA. (3S)-3-Hydroxyadipyl-CoA + NAD+ <=> 3-Oxoadipyl-CoA + NADH + H+ (R06941, EC 1.1.1.157, 1.1.1.35). Catalysed by 3-hydroxybutyryl-CoA dehydrogenase: DOM24_03900, DOM24_14440; 3-hydroxyacyl-CoA dehydrogenase / enoyl-CoA hydratase / 3-hydroxybutyryl-CoA epimerase: DOM24_02800; 3-hydroxyacyl-CoA dehydrogenase / enoyl-CoA hydratase / 3-hydroxybutyryl-CoA epimerase / enoyl-CoA isomerase: DOM24_01095.
(9) 3-Oxoadipyl-CoA <=> Succinyl-CoA. Succinyl-CoA + Acetyl-CoA <=> CoA + 3-Oxoadipyl-CoA (R00829, EC 2.3.1.16). Catalysed by acetyl-CoA acyltransferase: DOM24_01090.

Reaction sequence 53 (genes listed for only part of it):
(1) GTP <=> 2,5-Diamino-6-(5-phospho-D-ribosylamino)pyrimidin-4(3H)-one. GTP + 4 H2O <=> Formate + 2,5-Diamino-6-(5-phospho-D-ribosylamino)pyrimidin-4(3H)-one + 2 Orthophosphate (R00425, EC 3.5.4.25). Catalysed by GTP cyclohydrolase II: ribA (DOM24_12860); 3,4-dihydroxy 2-butanone 4-phosphate synthase / GTP cyclohydrolase II: ribB (DOM24_13940).
(2) 2,5-Diamino-6-(5-phospho-D-ribosylamino)pyrimidin-4(3H)-one <=> 5-Amino-6-(5'-phosphoribosylamino)uracil. 2,5-Diamino-6-(5-phospho-D-ribosylamino)pyrimidin-4(3H)-one + H2O <=> 5-Amino-6-(5'-phosphoribosylamino)uracil + Ammonia (R03459, EC 3.5.4.26). Catalysed by diaminohydroxyphosphoribosylaminopyrimidine deaminase / 5-amino-6-(5-phosphoribosylamino)uracil reductase: ribD (DOM24_00725).
(3) 5-Amino-6-(5'-phosphoribosylamino)uracil <=> 5-Amino-6-(5'-phospho-D-ribitylamino)uracil. 5-Amino-6-(5'-phospho-D-ribitylamino)uracil + NADP+ <=> 5-Amino-6-(5'-phosphoribosylamino)uracil + NADPH + H+ (R03458, EC 1.1.1.193). Catalysed by diaminohydroxyphosphoribosylaminopyrimidine deaminase / 5-amino-6-(5-phosphoribosylamino)uracil reductase: ribD.
(4) 5-Amino-6-(5'-phospho-D-ribitylamino)uracil <=> 5-Amino-6-(1-D-ribitylamino)uracil. Reaction R07280.
(5) New starting compound: D-Ribulose 5-phosphate <=> L-3,4-Dihydroxybutan-2-one 4-phosphate. D-Ribulose 5-phosphate <=> L-3,4-Dihydroxybutan-2-one 4-phosphate + Formate (R07281, EC 4.1.99.12). Catalysed by 3,4-dihydroxy 2-butanone 4-phosphate synthase: ribB (DOM24_03330); 3,4-dihydroxy 2-butanone 4-phosphate synthase / GTP cyclohydrolase II: ribB.
(6) 5-Amino-6-(1-D-ribitylamino)uracil + L-3,4-Dihydroxybutan-2-one 4-phosphate <=> 6,7-Dimethyl-8-(D-ribityl)lumazine. 5-Amino-6-(1-D-ribitylamino)uracil + L-3,4-Dihydroxybutan-2-one 4-phosphate <=> 6,7-Dimethyl-8-(D-ribityl)lumazine + 2 H2O + Orthophosphate (R04457, EC 2.5.1.78). Catalysed by 6,7-dimethyl-8-ribityllumazine synthase: DOM24_13945.
(7) 6,7-Dimethyl-8-(D-ribityl)lumazine <=> Riboflavin. 2 6,7-Dimethyl-8-(D-ribityl)lumazine <=> Riboflavin + 5-Amino-6-(1-D-ribitylamino)uracil (R00066, EC 2.5.1.9). Catalysed by riboflavin synthase: DOM24_00735.
(8) Riboflavin <=> FMN. ATP + Riboflavin <=> ADP + FMN (R00549, EC 2.7.1.26). Catalysed by riboflavin kinase / FMN adenylyltransferase: ribF (DOM24_00100).
(9) FMN <=> FAD. ATP + FMN <=> Diphosphate + FAD (R00161, EC 2.7.7.2). Catalysed by riboflavin kinase / FMN adenylyltransferase: ribF.

Reaction sequence 54 (genes listed for only part of it):
(1) D-Glyceraldehyde 3-phosphate + Pyruvate <=> 1-Deoxy-D-xylulose 5-phosphate. Pyruvate + D-Glyceraldehyde 3-phosphate <=> 1-Deoxy-D-xylulose 5-phosphate + CO2 (R05636, EC 2.2.1.7). Catalysed by 1-deoxy-D-xylulose-5-phosphate synthase: DOM24_12855.
(2) 1-Deoxy-D-xylulose 5-phosphate <=> 2-C-Methyl-D-erythritol 4-phosphate. 2-C-Methyl-D-erythritol 4-phosphate + NADP+ <=> 1-Deoxy-D-xylulose 5-phosphate + NADPH + H+ (R05688, EC 1.1.1.267). Catalysed by 1-deoxy-D-xylulose-5-phosphate reductoisomerase: DOM24_05690.
(3) 2-C-Methyl-D-erythritol 4-phosphate <=> 4-(Cytidine 5'-diphospho)-2-C-methyl-D-erythritol. 2-C-Methyl-D-erythritol 4-phosphate + CTP <=> 4-(Cytidine 5'-diphospho)-2-C-methyl-D-erythritol + Diphosphate (R05633, EC 2.7.7.60). Catalysed by 2-C-methyl-D-erythritol 4-phosphate cytidylyltransferase: DOM24_07440.
(4) 4-(Cytidine 5'-diphospho)-2-C-methyl-D-erythritol <=> 2-Phospho-4-(cytidine 5'-diphospho)-2-C-methyl-D-erythritol. 4-(Cytidine 5'-diphospho)-2-C-methyl-D-erythritol + ATP <=> 2-Phospho-4-(cytidine 5'-diphospho)-2-C-methyl-D-erythritol + ADP (R05634, EC 2.7.1.148). Catalysed by 4-diphosphocytidyl-2-C-methyl-D-erythritol kinase: DOM24_03375.
(5) 2-Phospho-4-(cytidine 5'-diphospho)-2-C-methyl-D-erythritol <=> 2-C-Methyl-D-erythritol 2,4-cyclodiphosphate. 2-Phospho-4-(cytidine 5'-diphospho)-2-C-methyl-D-erythritol <=> 2-C-Methyl-D-erythritol 2,4-cyclodiphosphate + CMP (R05637, EC 4.6.1.12). Catalysed by 2-C-methyl-D-erythritol 2,4-cyclodiphosphate synthase: DOM24_07425.
(6) 2-C-Methyl-D-erythritol 2,4-cyclodiphosphate <=> 1-Hydroxy-2-methyl-2-butenyl 4-diphosphate. 2-C-Methyl-D-erythritol 2,4-cyclodiphosphate + 2 Reduced ferredoxin <=> 1-Hydroxy-2-methyl-2-butenyl 4-diphosphate + H2O + 2 Oxidized ferredoxin (R08689, EC 1.17.7.1). Catalysed by (E)-4-hydroxy-3-methylbut-2-enyl-diphosphate synthase: DOM24_02110. Alternatively: 1-Hydroxy-2-methyl-2-butenyl 4-diphosphate + H2O + Oxidized flavodoxin <=> 2-C-Methyl-D-erythritol 2,4-cyclodiphosphate + Reduced flavodoxin (R10859, EC 1.17.7.3). Catalysed by (E)-4-hydroxy-3-methylbut-2-enyl-diphosphate synthase: DOM24_02110.
(7) 1-Hydroxy-2-methyl-2-butenyl 4-diphosphate <=> Isopentenyl diphosphate. 1-Hydroxy-2-methyl-2-butenyl 4-diphosphate + 2 Reduced ferredoxin + 2 H+ <=> Isopentenyl diphosphate + 2 Oxidized ferredoxin + H2O (R05884, EC 1.17.7.4). Catalysed by 4-hydroxy-3-methylbut-2-en-1-yl diphosphate reductase: DOM24_13100.
(8) Isopentenyl diphosphate <=> Dimethylallyl diphosphate. Reaction R01123.

Reaction sequence 55 (genes listed for only part of it):
(1) beta-D-Glucose 6-phosphate <=> D-Glucono-1,5-lactone 6-phosphate. Reaction R02736 or R10907.
(2) D-Glucono-1,5-lactone 6-phosphate <=> 6-Phospho-D-gluconate. Reaction R02035.
(3) 6-Phospho-D-gluconate <=> D-Ribulose 5-phosphate. Reaction R01528 or R10221.
(4) D-Ribulose 5-phosphate <=> D-Xylulose 5-phosphate. Reaction R01529 (DOM24_11980), as in step 4 of reaction sequence 25.
(5) From the product of step 3: D-Ribulose 5-phosphate <=> D-Ribose 5-phosphate. Reaction R01056 (DOM24_05590), as in step 5 of reaction sequence 25.
(6) D-Ribose 5-phosphate + D-Xylulose 5-phosphate <=> Sedoheptulose 7-phosphate + D-Glyceraldehyde 3-phosphate. Reaction R01641 (tkt), as in step 3 of reaction sequence 25.
(7) Sedoheptulose 7-phosphate + D-Glyceraldehyde 3-phosphate <=> D-Erythrose 4-phosphate + D-Fructose 6-phosphate. Reaction R08575 (tal), as in step 2 of reaction sequence 25.
(8) D-Erythrose 4-phosphate + D-Xylulose 5-phosphate <=> D-Fructose 6-phosphate + D-Glyceraldehyde 3-phosphate. Reaction R01067 (tkt), as in step 1 of reaction sequence 25.
(9) D-Fructose 6-phosphate <=> alpha-D-Glucose 6-phosphate. alpha-D-Glucose 6-phosphate <=> D-Fructose 6-phosphate (R13199, EC 5.3.1.9). Catalysed by glucose-6-phosphate isomerase: DOM24_00325.
(10) alpha-D-Glucose 6-phosphate <=> beta-D-Glucose 6-phosphate (R02739, EC 5.3.1.9). Catalysed by glucose-6-phosphate isomerase: DOM24_00325.

Reaction sequence 56 (genes listed for only part of it):
(1) Chorismate <=> 4-Hydroxybenzoate. 4-Hydroxybenzoate + Pyruvate <=> Chorismate (R01302, EC 4.1.3.40). Catalysed by chorismate lyase: DOM24_04125.
(2) 4-Hydroxybenzoate + all-trans-Polyprenyl diphosphate <=> 4-Hydroxy-3-polyprenylbenzoate. all-trans-Polyprenyl diphosphate + 4-Hydroxybenzoate <=> 4-Hydroxy-3-polyprenylbenzoate + Diphosphate (R05000, EC 2.5.1.39). Catalysed by 4-hydroxybenzoate polyprenyltransferase: ubiA (DOM24_04130).
(3) 4-Hydroxy-3-polyprenylbenzoate <=> 2-Polyprenylphenol. Reaction R04985.
(4) 2-Polyprenylphenol <=> 2-Polyprenyl-6-hydroxyphenol. 2-Polyprenylphenol + NADPH + H+ + Oxygen <=> 2-Polyprenyl-6-hydroxyphenol + NADP+ + H2O (R08768, EC 1.14.13.240). Catalysed by 2-polyprenylphenol 6-hydroxylase: DOM24_09975.
(5) 2-Polyprenyl-6-hydroxyphenol <=> 2-Polyprenyl-6-methoxyphenol. 2-Polyprenyl-6-hydroxyphenol + S-Adenosyl-L-methionine <=> 2-Polyprenyl-6-methoxyphenol + S-Adenosyl-L-homocysteine (R08769, EC 2.1.1.222). Catalysed by 2-polyprenyl-6-hydroxyphenyl methylase / 3-demethylubiquinone-9 3-methyltransferase: DOM24_00170.
(6) 2-Polyprenyl-6-methoxyphenol <=> 2-Methoxy-6-all-trans-polyprenyl-1,4-benzoquinol. Reaction R12658.
(7) 2-Methoxy-6-all-trans-polyprenyl-1,4-benzoquinol <=> 5-Methoxy-2-methyl-3-(all-trans-polyprenyl)benzene-1,4-diol. S-Adenosyl-L-methionine + 2-Methoxy-6-all-trans-polyprenyl-1,4-benzoquinol <=> S-Adenosyl-L-homocysteine + 5-Methoxy-2-methyl-3-(all-trans-polyprenyl)benzene-1,4-diol (R09737, EC 2.1.1.201). Catalysed by demethylmenaquinone methyltransferase / 2-methoxy-6-polyprenyl-1,4-benzoquinol methylase: DOM24_01300.
(8) 5-Methoxy-2-methyl-3-(all-trans-polyprenyl)benzene-1,4-diol <=> 3-Demethylubiquinol. 5-Methoxy-2-methyl-3-(all-trans-polyprenyl)benzene-1,4-diol + Reduced acceptor + Oxygen <=> 3-Demethylubiquinol + Acceptor + H2O (R12067, EC 1.14.99.60). Catalysed by 3-demethoxyubiquinol 3-hydroxylase: DOM24_05120.
(9) 3-Demethylubiquinol <=> Ubiquinol. S-Adenosyl-L-methionine + 3-Demethylubiquinol <=> S-Adenosyl-L-homocysteine + Ubiquinol (R12657, EC 2.1.1.64). Catalysed by 2-polyprenyl-6-hydroxyphenyl methylase / 3-demethylubiquinone-9 3-methyltransferase: DOM24_00170.

Reaction sequence 57 (genes listed for only part of it):
(1) Cob(II)yrinate a,c diamide <=> Adenosyl cobyrinate a,c diamide. 2 ATP + 2 Cob(II)yrinate a,c diamide + [Reduced NADPH---hemoprotein reductase] <=> 2 Triphosphate + 2 Adenosyl cobyrinate a,c diamide + [Oxidized NADPH---hemoprotein reductase] (R12184, EC 2.5.1.17). Catalysed by cob(I)alamin adenosyltransferase: DOM24_12235.
(2) Adenosyl cobyrinate a,c diamide <=> Adenosyl cobyrinate hexaamide. Reaction R05225.
(3) Adenosyl cobyrinate hexaamide <=> Adenosyl cobinamide. Reaction R07302.
(4) Adenosyl cobinamide <=> Adenosyl cobinamide phosphate. Adenosyl cobinamide + ATP <=> Adenosyl cobinamide phosphate + ADP (R05221, EC 2.7.1.156). Catalysed by adenosylcobinamide kinase / adenosylcobinamide-phosphate guanylyltransferase: DOM24_07075. Alternatively: Adenosyl cobinamide + GTP <=> Adenosyl cobinamide phosphate + GDP (R06558, EC 2.7.1.156). Catalysed by adenosylcobinamide kinase / adenosylcobinamide-phosphate guanylyltransferase: DOM24_07075.
(5) Adenosyl cobinamide phosphate <=> Adenosine-GDP-cobinamide. Adenosyl cobinamide phosphate + GTP <=> Adenosine-GDP-cobinamide + Diphosphate (R05222, EC 2.7.7.62). Catalysed by adenosylcobinamide kinase / adenosylcobinamide-phosphate guanylyltransferase: DOM24_07075.
(6) New starting compound: Dimethylbenzimidazole <=> N1-(5-Phospho-alpha-D-ribosyl)-5,6-dimethylbenzimidazole. Nicotinate D-ribonucleotide + Dimethylbenzimidazole <=> Nicotinate + N1-(5-Phospho-alpha-D-ribosyl)-5,6-dimethylbenzimidazole + H+ (R04148, EC 2.4.2.21). Catalysed by nicotinate-nucleotide--dimethylbenzimidazole phosphoribosyltransferase: cobT (DOM24_07070).
(7) N1-(5-Phospho-alpha-D-ribosyl)-5,6-dimethylbenzimidazole <=> alpha-Ribazole. N1-(5-Phospho-alpha-D-ribosyl)-5,6-dimethylbenzimidazole + H2O <=> alpha-Ribazole + Orthophosphate (R04594, EC 3.1.3.73). Catalysed by alpha-ribazole phosphatase: DOM24_07065.
(8) Adenosine-GDP-cobinamide + alpha-Ribazole <=> Cobamide coenzyme. Cobamide coenzyme + GMP <=> Adenosine-GDP-cobinamide + alpha-Ribazole (R05223, EC 2.7.8.26). Catalysed by adenosylcobinamide-GDP ribazoletransferase: DOM24_07060.

Reaction sequence 58 (genes listed for only part of it):
(1) trans-Cinnamate <=> cis-3-(3-Carboxyethenyl)-3,5-cyclohexadiene-1,2-diol. trans-Cinnamate + Oxygen + NADH + H+ <=> cis-3-(3-Carboxyethenyl)-3,5-cyclohexadiene-1,2-diol + NAD+ (R06783, EC 1.14.12.19). Catalysed by 3-phenylpropionate/trans-cinnamate dioxygenase ferredoxin reductase component: DOM24_01630, DOM24_08200; 3-phenylpropionate/trans-cinnamate dioxygenase subunit alpha: DOM24_01605; 3-phenylpropionate/trans-cinnamate dioxygenase subunit beta: DOM24_01610.
(2) cis-3-(3-Carboxyethenyl)-3,5-cyclohexadiene-1,2-diol <=> trans-2,3-Dihydroxycinnamate. cis-3-(3-Carboxyethenyl)-3,5-cyclohexadiene-1,2-diol + NAD+ <=> trans-2,3-Dihydroxycinnamate + NADH + H+ (R06785, EC 1.3.1.87). Catalysed by 2,3-dihydroxy-2,3-dihydrophenylpropionate dehydrogenase: DOM24_01620.
(3) From the substrate of step 1: trans-Cinnamate <=> trans-3-Hydroxycinnamate. Reaction R06781.
(4) trans-3-Hydroxycinnamate <=> trans-2,3-Dihydroxycinnamate. trans-3-Hydroxycinnamate + Oxygen + NADH + H+ <=> trans-2,3-Dihydroxycinnamate + H2O + NAD+ (R06787, EC 1.14.13.127). Catalysed by 3-(3-hydroxy-phenyl)propionate hydroxylase: DOM24_10320.
(5) trans-2,3-Dihydroxycinnamate <=> 2-Hydroxy-6-ketononatrienedioate. trans-2,3-Dihydroxycinnamate + Oxygen <=> 2-Hydroxy-6-ketononatrienedioate (R06788, EC 1.13.11.16). Catalysed by 2,3-dihydroxyphenylpropionate 1,2-dioxygenase: DOM24_01625.
(6) 2-Hydroxy-6-ketononatrienedioate <=> 2-Hydroxy-2,4-pentadienoate. Reaction R06789.
(7) 2-Hydroxy-2,4-pentadienoate <=> 4-Hydroxy-2-oxopentanoate. 2-Hydroxy-2,4-pentadienoate + H2O <=> 4-Hydroxy-2-oxopentanoate (R02601, EC 4.2.1.80). Catalysed by 2-keto-4-pentenoate hydratase: DOM24_01565.
(8) 4-Hydroxy-2-oxopentanoate <=> Acetaldehyde. Acetaldehyde + Pyruvate <=> 4-Hydroxy-2-oxopentanoate (R00750, EC 4.1.3.39). Catalysed by 4-hydroxy-2-oxovalerate/4-hydroxy-2-oxohexanoate aldolase: dmpG (DOM24_01575).
(9) Acetaldehyde <=> Acetyl-CoA. Acetaldehyde + CoA + NAD+ <=> Acetyl-CoA + NADH + H+ (R00228, EC 1.2.1.10). Catalysed by acetaldehyde/propanal dehydrogenase: DOM24_01570.

Reaction sequence 59 (genes listed for only part of it):
(1) Glycine <=> L-Serine. 5,10-Methylenetetrahydrofolate + Glycine + H2O <=> Tetrahydrofolate + L-Serine (R00945, EC 2.1.2.1). Catalysed by glycine hydroxymethyltransferase: glyA (DOM24_09005).
(2) L-Serine <=> Hydroxypyruvate. Reaction R00588.
(3) Hydroxypyruvate <=> D-Glycerate. D-Glycerate + NAD+ <=> Hydroxypyruvate + NADH + H+ (R01388, EC 1.1.1.29, 1.1.1.81). Catalysed by glycerate dehydrogenase: DOM24_12935; glyoxylate/hydroxypyruvate/2-ketogluconate reductase: DOM24_04815; glyoxylate/hydroxypyruvate reductase: DOM24_06655.
(4) D-Glycerate <=> 2-Phospho-D-glycerate. D-Glycerate + ATP <=> 2-Phospho-D-glycerate + ADP (R08572, EC 2.7.1.165). Catalysed by glycerate 2-kinase: DOM24_01810.
(5) 2-Phospho-D-glycerate <=> Phosphoenolpyruvate. Reaction R00658 (DOM24_07450), as in step 2 of reaction sequence 10.
(6) Phosphoenolpyruvate <=> Oxaloacetate. Reaction R00345 (DOM24_14210), as in step 3 of reaction sequence 51.
(7) Oxaloacetate <=> (S)-Malate. Reaction R00342 (DOM24_12455), as in step 10 of reaction sequence 3.
(8) (S)-Malate <=> L-Malyl-CoA. Reaction R01256.
(9) L-Malyl-CoA <=> Glyoxylate. Reaction R00473.
(10) Glyoxylate <=> Glycine. Reaction R00588.

Reaction sequence 60:
(1) L-Glutamine <=> Carbamoyl phosphate. 2 ATP + L-Glutamine + HCO3- + H2O <=> 2 ADP + Orthophosphate + L-Glutamate + Carbamoyl phosphate (R00575, EC 6.3.5.5). Catalysed by carbamoyl-phosphate synthase large subunit: carB (DOM24_03630); carbamoyl-phosphate synthase small subunit: DOM24_03635.
(2) Carbamoyl phosphate <=> N-Carbamoyl-L-aspartate. Carbamoyl phosphate + L-Aspartate <=> Orthophosphate + N-Carbamoyl-L-aspartate (R01397, EC 2.1.3.2). Catalysed by aspartate carbamoyltransferase catalytic subunit: DOM24_04685.
(3) N-Carbamoyl-L-aspartate <=> (S)-Dihydroorotate. (S)-Dihydroorotate + H2O <=> N-Carbamoyl-L-aspartate (R01993, EC 3.5.2.3). Catalysed by dihydroorotase: DOM24_04690, DOM24_09860.
(4) (S)-Dihydroorotate <=> Orotate. (S)-Dihydroorotate + Quinone <=> Orotate + Hydroquinone (R01868, EC 1.3.5.2). Catalysed by dihydroorotate dehydrogenase: DOM24_04790.
(5) Orotate + 5-Phospho-alpha-D-ribose 1-diphosphate <=> Orotidine 5'-phosphate. Orotidine 5'-phosphate + Diphosphate <=> Orotate + 5-Phospho-alpha-D-ribose 1-diphosphate (R01870, EC 2.4.2.10). Catalysed by orotate phosphoribosyltransferase: DOM24_13775.
(6) Orotidine 5'-phosphate <=> UMP. Orotidine 5'-phosphate <=> UMP + CO2 (R00965, EC 4.1.1.23). Catalysed by orotidine-5'-phosphate decarboxylase: DOM24_05405.

Reaction sequence 61 (genes listed for only part of it):
(1) L-Leucine <=> 4-Methyl-2-oxopentanoate. L-Leucine + 2-Oxoglutarate <=> 4-Methyl-2-oxopentanoate + L-Glutamate (R01090, EC 2.6.1.42). Catalysed by branched-chain amino acid aminotransferase: DOM24_02190.
(2) 4-Methyl-2-oxopentanoate + Enzyme N6-(lipoyl)lysine => [Dihydrolipoyllysine-residue (2-methylpropanoyl)transferase] S-(3-methylbutanoyl)dihydrolipoyllysine. Reaction R07601 then R07602.
(3) [Dihydrolipoyllysine-residue (2-methylpropanoyl)transferase] S-(3-methylbutanoyl)dihydrolipoyllysine <=> 3-Methylbutanoyl-CoA + Enzyme N6-(dihydrolipoyl)lysine. Reaction R04097.
(4) Enzyme N6-(dihydrolipoyl)lysine <=> Enzyme N6-(lipoyl)lysine. Reaction R07618 (lpdA, DOM24_12390), as in step 6 of reaction sequence 3.
(5) From the product of step 3: 3-Methylbutanoyl-CoA <=> 3-Methylcrotonyl-CoA. 3-Methylbutanoyl-CoA + FAD <=> 3-Methylcrotonyl-CoA + FADH2 (R04095, EC 1.3.8.4, 1.3.8.7). Catalysed by acyl-CoA dehydrogenase: DOM24_05865, DOM24_06460; isovaleryl-CoA dehydrogenase: DOM24_02910.
(6) 3-Methylcrotonyl-CoA <=> 3-Methylglutaconyl-CoA. ATP + 3-Methylcrotonyl-CoA + HCO3- <=> ADP + Orthophosphate + 3-Methylglutaconyl-CoA (R04138, EC 6.4.1.4). Catalysed by 3-methylcrotonyl-CoA carboxylase alpha subunit: DOM24_02895; 3-methylcrotonyl-CoA carboxylase beta subunit: DOM24_02905.
(7) 3-Methylglutaconyl-CoA <=> (S)-3-Hydroxy-3-methylglutaryl-CoA. (S)-3-Hydroxy-3-methylglutaryl-CoA <=> 3-Methylglutaconyl-CoA + H2O (R02085, EC 4.2.1.18). Catalysed by methylglutaconyl-CoA hydratase: DOM24_02900.
(8) (S)-3-Hydroxy-3-methylglutaryl-CoA <=> Acetoacetate. (S)-3-Hydroxy-3-methylglutaryl-CoA <=> Acetyl-CoA + Acetoacetate (R01360, EC 4.1.3.4). Catalysed by hydroxymethylglutaryl-CoA lyase: DOM24_02890.

Reaction sequence 62 (genes listed for only part of it):
(1) L-Aspartate <=> Iminoaspartate. L-Aspartate + Oxygen <=> Iminoaspartate + Hydrogen peroxide (R00481, EC 1.4.3.16). Catalysed by L-aspartate oxidase: DOM24_09360. Alternatively: L-Aspartate + NAD+ <=> Iminoaspartate + NADH + H+ (R07410, EC 1.4.1.21). Catalysed by aspartate dehydrogenase: DOM24_08175. Alternatively: L-Aspartate + NADP+ <=> Iminoaspartate + NADPH + H+ (R07407, EC 1.4.1.21). Catalysed by aspartate dehydrogenase: DOM24_08175.
(2) Iminoaspartate <=> Quinolinate. Quinolinate + 2 H2O + Orthophosphate <=> Iminoaspartate + Glycerone phosphate (R04292, EC 2.5.1.72). Catalysed by quinolinate synthase: DOM24_12145.
(3) Quinolinate <=> Nicotinate D-ribonucleotide. Nicotinate D-ribonucleotide + Diphosphate + CO2 <=> Quinolinate + 5-Phospho-alpha-D-ribose 1-diphosphate (R03348, EC 2.4.2.19). Catalysed by nicotinate-nucleotide pyrophosphorylase (carboxylating): DOM24_00210.
(4) Nicotinate D-ribonucleotide <=> Deamino-NAD+. Reaction R03005.
(5) Deamino-NAD+ <=> NAD+. ATP + Deamino-NAD+ + L-Glutamine + H2O <=> AMP + Diphosphate + NAD+ + L-Glutamate (R00257, EC 6.3.5.1). Catalysed by NAD+ synthase (glutamine-hydrolysing): DOM24_03455.

Reaction sequence 63 (genes listed for only part of it):
(1) D-Erythrose 4-phosphate <=> 4-Phospho-D-erythronate. Reaction R01825.
(2) 4-Phospho-D-erythronate <=> 2-Oxo-3-hydroxy-4-phosphobutanoate. 4-Phospho-D-erythronate + NAD+ <=> 2-Oxo-3-hydroxy-4-phosphobutanoate + NADH + H+ (R04210, EC 1.1.1.290). Catalysed by erythronate-4-phosphate dehydrogenase: DOM24_09740.
(3) 2-Oxo-3-hydroxy-4-phosphobutanoate <=> O-Phospho-4-hydroxy-L-threonine. O-Phospho-4-hydroxy-L-threonine + 2-Oxoglutarate <=> 2-Oxo-3-hydroxy-4-phosphobutanoate + L-Glutamate (R05085, EC 2.6.1.52). Catalysed by phosphoserine aminotransferase: DOM24_09645.
(4) O-Phospho-4-hydroxy-L-threonine <=> 2-Amino-3-oxo-4-phosphonooxybutyrate. O-Phospho-4-hydroxy-L-threonine + NAD+ <=> 2-Amino-3-oxo-4-phosphonooxybutyrate + NADH + H+ (R05681, EC 1.1.1.262). Catalysed by 4-hydroxythreonine-4-phosphate dehydrogenase: pdxA (DOM24_02725).
(5) 2-Amino-3-oxo-4-phosphonooxybutyrate <=> 3-Amino-2-oxopropyl phosphate. 2-Amino-3-oxo-4-phosphonooxybutyrate <=> 3-Amino-2-oxopropyl phosphate + CO2 (R07406, EC 1.1.1.262). Catalysed by 4-hydroxythreonine-4-phosphate dehydrogenase: pdxA.
(6) 3-Amino-2-oxopropyl phosphate <=> Pyridoxine phosphate. 3-Amino-2-oxopropyl phosphate + 1-Deoxy-D-xylulose 5-phosphate <=> Pyridoxine phosphate + Orthophosphate + 2 H2O (R05838, EC 2.6.99.2). Catalysed by pyridoxine 5-phosphate synthase: DOM24_09310.
(7) Pyridoxine phosphate <=> Pyridoxal phosphate. Pyridoxine phosphate + Oxygen <=> Hydrogen peroxide + Pyridoxal phosphate (R00278, EC 1.4.3.5). Catalysed by pyridoxamine 5'-phosphate oxidase: pdxH (DOM24_13680).

Reaction sequence 64 (genes listed for only part of it):
(1) Sulfur-carrier protein <=> Adenylyl-[sulfur-carrier protein]. Reaction R07459.
(2) Adenylyl-[sulfur-carrier protein] <=> Thiocarboxy-[sulfur-carrier protein]. Reaction R07461.
(3) New starting compound: Glycine <=> Iminoglycine. Glycine + Oxygen <=> Iminoglycine + Hydrogen peroxide (R07463, EC 1.4.3.19). Catalysed by glycine oxidase: DOM24_11070.
(4) 1-Deoxy-D-xylulose 5-phosphate + Iminoglycine + Thiocarboxy-[sulfur-carrier protein] <=> 2-[(2R,5Z)-2-Carboxy-4-methylthiazol-5(2H)-ylidene]ethyl phosphate. 1-Deoxy-D-xylulose 5-phosphate + Iminoglycine + Thiocarboxy-[sulfur-carrier protein] <=> 2-[(2R,5Z)-2-Carboxy-4-methylthiazol-5(2H)-ylidene]ethyl phosphate + Sulfur-carrier protein + 2 H2O (R10247, EC 2.8.1.10). Catalysed by thiazole synthase: DOM24_04725.
(5) 2-[(2R,5Z)-2-Carboxy-4-methylthiazol-5(2H)-ylidene]ethyl phosphate <=> 2-(2-Carboxy-4-methylthiazol-5-yl)ethyl phosphate. Reaction R09977.
(6) New starting compound: Aminoimidazole ribotide <=> 4-Amino-2-methyl-5-(phosphooxymethyl)pyrimidine. Aminoimidazole ribotide + S-Adenosyl-L-methionine <=> 4-Amino-2-methyl-5-(phosphooxymethyl)pyrimidine + 5'-Deoxyadenosine + L-Methionine + Formate + CO (R03472, EC 4.1.99.17). Catalysed by phosphomethylpyrimidine synthase: DOM24_00865.
(7) 4-Amino-2-methyl-5-(phosphooxymethyl)pyrimidine <=> 4-Amino-5-hydroxymethyl-2-methylpyrimidine diphosphate. Reaction R04509 (DOM24_11265), as in step 3 of reaction sequence 35.
(8) 4-Amino-5-hydroxymethyl-2-methylpyrimidine diphosphate + 2-(2-Carboxy-4-methylthiazol-5-yl)ethyl phosphate <=> Thiamin monophosphate. 4-Amino-5-hydroxymethyl-2-methylpyrimidine diphosphate + 2-(2-Carboxy-4-methylthiazol-5-yl)ethyl phosphate <=> Thiamin monophosphate + Diphosphate + CO2 (R10712, EC 2.5.1.3). Catalysed by thiamine-phosphate pyrophosphorylase: DOM24_04295.
(9) Thiamin monophosphate <=> Thiamin diphosphate. ATP + Thiamin monophosphate <=> ADP + Thiamin diphosphate (R00617, EC 2.7.4.16). Catalysed by thiamine-monophosphate kinase: thiL (DOM24_13955).

Reaction sequence 65 (genes listed for only part of it):
(1) L-Tyrosine <=> 3-(4-Hydroxyphenyl)pyruvate. L-Tyrosine + 2-Oxoglutarate <=> 3-(4-Hydroxyphenyl)pyruvate + L-Glutamate (R00734, EC 2.6.1.1, 2.6.1.57, 2.6.1.9). Catalysed by aspartate aminotransferase: DOM24_09280; histidinol-phosphate aminotransferase: DOM24_12065; aromatic-amino-acid transaminase: DOM24_06520.
(2) 3-(4-Hydroxyphenyl)pyruvate <=> Homogentisate. 3-(4-Hydroxyphenyl)pyruvate + Oxygen <=> Homogentisate + CO2 (R02521, EC 1.13.11.27). Catalysed by 4-hydroxyphenylpyruvate dioxygenase: hppD (DOM24_06535).
(3) Homogentisate <=> 4-Maleylacetoacetate. Reaction R02519.
(4) 4-Maleylacetoacetate <=> 4-Fumarylacetoacetate (R03181, EC 5.2.1.2). Catalysed by maleylacetoacetate isomerase: maiA (DOM24_10445).
(5) 4-Fumarylacetoacetate <=> Acetoacetate + Fumarate. Acetoacetate + Fumarate <=> 4-Fumarylacetoacetate + H2O (R01364, EC 3.7.1.2). Catalysed by fumarylacetoacetase: fahA (DOM24_10440).

Reaction sequence 66 (genes listed for only part of it):
(1) L-Valine <=> 3-Methyl-2-oxobutanoic acid. Reaction R01214 (DOM24_02190), as in step 5 of reaction sequence 5.
(2) 3-Methyl-2-oxobutanoic acid <=> 2-Dehydropantoate. 5,10-Methylenetetrahydrofolate + 3-Methyl-2-oxobutanoic acid + H2O <=> Tetrahydrofolate + 2-Dehydropantoate (R01226, EC 2.1.2.11). Catalysed by 3-methyl-2-oxobutanoate hydroxymethyltransferase: panB (DOM24_02470).
(3) 2-Dehydropantoate <=> (R)-Pantoate. Reaction R02472.
(4) New starting compound: L-Aspartate <=> beta-Alanine. L-Aspartate <=> beta-Alanine + CO2 (R00489, EC 4.1.1.11). Catalysed by aspartate 1-decarboxylase: DOM24_03335.
(5) (R)-Pantoate + beta-Alanine <=> Pantothenate. ATP + (R)-Pantoate + beta-Alanine <=> AMP + Diphosphate + Pantothenate (R02473, EC 6.3.2.1). Catalysed by pantoate--beta-alanine ligase: DOM24_02475.

Reaction sequence 67 (genes listed for only part of it):
(1) GTP <=> (8S)-3',8-Cyclo-7,8-dihydroguanosine 5'-triphosphate. GTP + S-Adenosyl-L-methionine + Reduced acceptor <=> (8S)-3',8-Cyclo-7,8-dihydroguanosine 5'-triphosphate + 5'-Deoxyadenosine + L-Methionine + Acceptor (R09394, EC 4.1.99.22). Catalysed by GTP 3',8-cyclase: moaA (DOM24_06860).
(2) (8S)-3',8-Cyclo-7,8-dihydroguanosine 5'-triphosphate <=> Precursor Z. (8S)-3',8-Cyclo-7,8-dihydroguanosine 5'-triphosphate + H2O <=> Precursor Z + Diphosphate (R11372, EC 4.6.1.17). Catalysed by cyclic pyranopterin monophosphate synthase: DOM24_06845.
(3) Precursor Z <=> Molybdopterin. Precursor Z + 2 Thiocarboxy-[sulfur-carrier protein] <=> Molybdopterin + 2 Sulfur-carrier protein (R09395, EC 2.8.1.12). Catalysed by molybdopterin synthase catalytic subunit: DOM24_06850.
(4) Molybdopterin <=> Adenylated molybdopterin. Reaction R09726.
(5) Adenylated molybdopterin <=> Molybdoenzyme molybdenum cofactor. Adenylated molybdopterin + Molybdate <=> Molybdoenzyme molybdenum cofactor + AMP + H2O (R09735, EC 2.10.1.1). Catalysed by molybdopterin molybdotransferase: DOM24_06840.

Reaction sequence 68 (genes listed for only part of it):
(1) AMP <=> IMP. Reaction R00181.
(2) IMP <=> Inosine. IMP + H2O <=> Inosine + Orthophosphate (R01126, EC 3.1.3.5, 3.1.3.-). Catalysed by 5'/3'-nucleotidase: DOM24_04455; GMP/IMP 5'-nucleotidase: DOM24_05750.
(3) From the substrate of step 1: AMP <=> Adenosine. AMP + H2O <=> Adenosine + Orthophosphate (R00183, EC 3.1.3.5). Catalysed by 5'/3'-nucleotidase: DOM24_04455.
(4) Adenosine <=> Inosine. Adenosine + H2O <=> Inosine + Ammonia (R01560, EC 3.5.4.4). Catalysed by purine-nucleoside/S-methyl-5'-thioadenosine phosphorylase / adenosine deaminase: pgeF (DOM24_03410).
(5) Inosine <=> Hypoxanthine. Inosine + Orthophosphate <=> Hypoxanthine + alpha-D-Ribose 1-phosphate (R01863, EC 2.4.2.1). Catalysed by purine-nucleoside/S-methyl-5'-thioadenosine phosphorylase / adenosine deaminase: pgeF; purine/pyrimidine-nucleoside phosphorylase: DOM24_01165.
(6) Hypoxanthine <=> Xanthine. Reaction R01768 or R01769.
(7) Xanthine <=> Urate. Reaction R02103 or R02107.

Reaction sequence 69 (genes listed for only part of it):
(1) L-Glutamate <=> 4-Aminobutanoate. Reaction R00261.
(2) 4-Aminobutanoate <=> Succinate semialdehyde. 4-Aminobutanoate + 2-Oxoglutarate <=> Succinate semialdehyde + L-Glutamate (R01648, EC 2.6.1.19). Catalysed by 4-aminobutyrate aminotransferase: gabT (DOM24_08750).
(3) Succinate semialdehyde <=> Succinate. Succinate semialdehyde + NAD+ + H2O <=> Succinate + NADH + H+ (R00713, EC 1.2.1.16). Catalysed by succinate-semialdehyde dehydrogenase / glutarate-semialdehyde dehydrogenase: DOM24_00500, DOM24_08715, DOM24_08745. Alternatively: Succinate semialdehyde + NADP+ + H2O <=> Succinate + NADPH + H+ (R00714, EC 1.2.1.16, 1.2.1.79). Catalysed by succinate-semialdehyde dehydrogenase / glutarate-semialdehyde dehydrogenase: DOM24_00500, DOM24_08715, DOM24_08745.

Reaction sequence 70 (genes listed for only part of it):
(1) L-Methionine <=> S-Adenosyl-L-methionine. Orthophosphate + Diphosphate + S-Adenosyl-L-methionine <=> ATP + L-Methionine + H2O (R00177, EC 2.5.1.6). Catalysed by S-adenosylmethionine synthetase: DOM24_07935.
(2) S-Adenosyl-L-methionine <=> S-Adenosyl-L-homocysteine. S-Adenosyl-L-methionine + DNA cytosine <=> S-Adenosyl-L-homocysteine + 5-Methylcytosine in DNA (R04858, EC 2.1.1.37). Catalysed by DNA (cytosine-5)-methyltransferase 1: DOM24_06095, DOM24_10935, DOM24_14015.
(3) S-Adenosyl-L-homocysteine <=> L-Homocysteine. S-Adenosyl-L-homocysteine + H2O <=> Adenosine + L-Homocysteine (R00192, EC 3.13.2.1). Catalysed by adenosylhomocysteinase: DOM24_04200.
(4) L-Serine + L-Homocysteine <=> L-Cystathionine. Reaction R01290.

Reaction sequence 71:
(1) Tetrahydrofolate <=> 5,10-Methylenetetrahydrofolate. Reaction R00945 (glyA), as in step 1 of reaction sequence 59.
(2) 5,10-Methylenetetrahydrofolate <=> 5,10-Methenyltetrahydrofolate. 5,10-Methylenetetrahydrofolate + NADP+ <=> 5,10-Methenyltetrahydrofolate + NADPH (R01220, EC 1.5.1.5). Catalysed by methylenetetrahydrofolate dehydrogenase (NADP+) / methenyltetrahydrofolate cyclohydrolase: folD (DOM24_03685).
(3) 5,10-Methenyltetrahydrofolate <=> 10-Formyltetrahydrofolate. 5,10-Methenyltetrahydrofolate + H2O <=> 10-Formyltetrahydrofolate + H+ (R01655, EC 3.5.4.9). Catalysed by methylenetetrahydrofolate dehydrogenase (NADP+) / methenyltetrahydrofolate cyclohydrolase: folD.

The pathway described above: Metabolic pathways - Acinetobacter radioresistens
KEGG pathway arj01100
